m9-EX_fru_e10.0Context_Model (extrevaro/e-merlin): Membrane Lipid Metabolism
Organism: Escherichia coli str. K-12 substr. MG1655
39 reactions and 13 genes.
The model file names no subsystems; reactions are grouped by the subsystem or pathway that their identifiers have in BiGG, VMH, KEGG or MetaCyc, so a group may be only a fragment of its pathway.

- 3-Oxooctadecanoyl-CoA + Coenzyme A <=> Acetyl-CoA + Palmitoyl-CoA (n-C16:0CoA) in the cytosol. Acetyl-CoA acyltransferase (hexadecanoyl-CoA), (r), encoded by fadI or fadA.
- 2 Acetyl-CoA <=> Acetoacetyl-CoA + Coenzyme A in the cytosol. Acetyl-CoA C-acetyltransferase (EC 2.3.1.9), encoded by atoB or fadI or fadA.
- Acetoacetyl-CoA + H+ + Nicotinamide adenine dinucleotide - reduced <=> (S)-3-Hydroxybutanoyl-CoA + Nicotinamide adenine dinucleotide in the cytosol. 3-hydroxyacyl-CoA dehydrogenase (acetoacetyl-CoA) (EC 1.1.1.35), encoded by fadJ or fadB.
- (S)-3-Hydroxybutanoyl-CoA <=> Crotonoyl-CoA + H2O in the cytosol. 3-hydroxyacyl-CoA dehydratase (3-hydroxybutanoyl-CoA) (EC 4.2.1.150, 4.2.1.17, 4.2.1.55), encoded by fadJ or fadB.
- Butanoyl-CoA + Flavin adenine dinucleotide oxidized <=> Crotonoyl-CoA + Flavin adenine dinucleotide reduced in the cytosol. Acyl-CoA dehydrogenase (butanoyl-CoA) (EC 1.3.3.6, 1.3.8.1, 1.3.8.7), encoded by fadE.
- Acetyl-CoA + Butanoyl-CoA <=> 3-Oxohexanoyl-CoA + Coenzyme A in the cytosol. Acetyl-CoA C-acyltransferase (butanoyl-CoA) (r) (EC 2.3.1.16, 2.3.1.9), encoded by fadI or fadA.
- 3-Oxohexanoyl-CoA + H+ + Nicotinamide adenine dinucleotide - reduced <=> (S)-3-Hydroxyhexanoyl-CoA + Nicotinamide adenine dinucleotide in the cytosol. 3-hydroxyacyl-CoA dehydrogenase (3-oxohexanoyl-CoA) (EC 1.1.1.211, 1.1.1.35), encoded by fadJ or fadB.
- (S)-3-Hydroxyhexanoyl-CoA <=> H2O + Trans-Hex-2-enoyl-CoA in the cytosol. 3-hydroxyacyl-CoA dehydratase (3-hydroxyhexanoyl-CoA) (EC 4.2.1.17, 4.2.1.74), encoded by fadJ or fadB.
- Flavin adenine dinucleotide oxidized + Hexanoyl-CoA (n-C6:0CoA) <=> Flavin adenine dinucleotide reduced + Trans-Hex-2-enoyl-CoA in the cytosol. Acyl-CoA dehydrogenase (hexanoyl-CoA) (EC 1.3.99.3), encoded by fadE.
- Acetyl-CoA + Hexanoyl-CoA (n-C6:0CoA) <=> 3-Oxooctanoyl-CoA + Coenzyme A in the cytosol. Acetyl-CoA C-acyltransferase (hexanoyl-CoA) (r) (EC 2.3.1.9), encoded by fadI or fadA.
- 3-Oxooctanoyl-CoA + H+ + Nicotinamide adenine dinucleotide - reduced <=> (S)-3-Hydroxyoctanoyl-CoA + Nicotinamide adenine dinucleotide in the cytosol. 3-hydroxyacyl-CoA dehydrogenase (3-oxooctanoyl-CoA) (EC 1.1.1.211, 1.1.1.35), encoded by fadJ or fadB.
- (S)-3-Hydroxyoctanoyl-CoA <=> H2O + Trans-Oct-2-enoyl-CoA in the cytosol. 3-hydroxyacyl-CoA dehydratase (3-hydroxyoctanoyl-CoA) (EC 4.2.1.17, 4.2.1.74), encoded by fadJ or fadB.
- Flavin adenine dinucleotide oxidized + Octanoyl-CoA (n-C8:0CoA) <=> Flavin adenine dinucleotide reduced + Trans-Oct-2-enoyl-CoA in the cytosol. Acyl-CoA dehydrogenase (octanoyl-CoA) (EC 1.3.3.6, 1.3.8.7, 1.3.8.8), encoded by fadE.
- Acetyl-CoA + Octanoyl-CoA (n-C8:0CoA) <=> 3-Oxodecanoyl-CoA + Coenzyme A in the cytosol. Acetyl-CoA C-acyltransferase (octanoyl-CoA) (r) (EC 2.3.1.16, 2.3.1.9), encoded by fadI or fadA.
- 3-Oxodecanoyl-CoA + H+ + Nicotinamide adenine dinucleotide - reduced <=> (S)-3-Hydroxydecanoyl-CoA + Nicotinamide adenine dinucleotide in the cytosol. 3-hydroxyacyl-CoA dehydrogenase (3-oxodecanoyl-CoA) (EC 1.1.1.211, 1.1.1.35), encoded by fadJ or fadB.
- (S)-3-Hydroxydecanoyl-CoA <=> Trans-Dec-2-enoyl-CoA + H2O in the cytosol. 3-hydroxyacyl-CoA dehydratase (3-hydroxydecanoyl-CoA) (EC 4.2.1.17, 4.2.1.74), encoded by fadJ or fadB.
- Decanoyl-CoA (n-C10:0CoA) + Flavin adenine dinucleotide oxidized <=> Trans-Dec-2-enoyl-CoA + Flavin adenine dinucleotide reduced in the cytosol. Acyl-CoA dehydrogenase (decanoyl-CoA) (EC 1.3.99.3), encoded by fadE.
- Acetyl-CoA + Decanoyl-CoA (n-C10:0CoA) <=> 3-Oxododecanoyl-CoA + Coenzyme A in the cytosol. Acetyl-CoA C-acyltransferase (decanoyl-CoA) (r) (EC 2.3.1.9), encoded by fadI or fadA.
- 3-Oxododecanoyl-CoA + H+ + Nicotinamide adenine dinucleotide - reduced <=> (S)-3-Hydroxydodecanoyl-CoA + Nicotinamide adenine dinucleotide in the cytosol. 3-hydroxyacyl-CoA dehydrogenase (3-oxododecanoyl-CoA) (EC 1.1.1.211, 1.1.1.35), encoded by fadJ or fadB.
- (S)-3-Hydroxydodecanoyl-CoA <=> Trans-Dodec-2-enoyl-CoA + H2O in the cytosol. 3-hydroxyacyl-CoA dehydratase (3-hydroxydodecanoyl-CoA) (EC 4.2.1.17, 4.2.1.74), encoded by fadJ or fadB.
- Dodecanoyl-CoA (n-C12:0CoA) + Flavin adenine dinucleotide oxidized <=> Trans-Dodec-2-enoyl-CoA + Flavin adenine dinucleotide reduced in the cytosol. Acyl-CoA dehydrogenase (dodecanoyl-CoA) (EC 1.3.3.6, 1.3.8.7, 1.3.8.8), encoded by fadE.
- Acetyl-CoA + Dodecanoyl-CoA (n-C12:0CoA) <=> 3-Oxotetradecanoyl-CoA + Coenzyme A in the cytosol. Acetyl-CoA C-acyltransferase (dodecanoyl-CoA) (r) (EC 2.3.1.16, 2.3.1.9), encoded by fadI or fadA.
- 3-Oxotetradecanoyl-CoA + H+ + Nicotinamide adenine dinucleotide - reduced <=> (S)-3-Hydroxytetradecanoyl-CoA + Nicotinamide adenine dinucleotide in the cytosol. 3-hydroxyacyl-CoA dehydrogenase (3-oxotetradecanoyl-CoA) (EC 1.1.1.211, 1.1.1.35), encoded by fadJ or fadB.
- (S)-3-Hydroxytetradecanoyl-CoA <=> H2O + Trans-Tetradec-2-enoyl-CoA in the cytosol. 3-hydroxyacyl-CoA dehydratase (3-hydroxytetradecanoyl-CoA) (EC 4.2.1.17, 4.2.1.74), encoded by fadJ or fadB.
- Flavin adenine dinucleotide oxidized + Tetradecanoyl-CoA (n-C14:0CoA) <=> Flavin adenine dinucleotide reduced + Trans-Tetradec-2-enoyl-CoA in the cytosol. Acyl-CoA dehydrogenase (tetradecanoyl-CoA) (EC 1.3.3.6, 1.3.8.7, 1.3.8.8), encoded by fadE.
- Tetradecenoyl-CoA (n-C14:1CoA) <=> Trans-Tetradec-2-enoyl-CoA in the cytosol. 3-cis-2-trans-enoyl-CoA isomerase (EC 5.3.3.8), encoded by fadB.
- Acetyl-CoA + Tetradecanoyl-CoA (n-C14:0CoA) <=> 3-Oxohexadecanoyl-CoA + Coenzyme A in the cytosol. Acetyl-CoA C-acyltransferase (tetradecanoyl-CoA) (r) (EC 2.3.1.155, 2.3.1.16, 2.3.1.9), encoded by fadI or fadA.
- 3-Oxohexadecanoyl-CoA + H+ + Nicotinamide adenine dinucleotide - reduced <=> (S)-3-Hydroxyhexadecanoyl-CoA + Nicotinamide adenine dinucleotide in the cytosol. 3-hydroxyacyl-CoA dehydrogenase (3-oxohexadecanoyl-CoA) (EC 1.1.1.211, 1.1.1.35), encoded by fadJ or fadB.
- (S)-3-Hydroxyhexadecanoyl-CoA <=> H2O + Trans-Hexadec-2-enoyl-CoA in the cytosol. 3-hydroxyacyl-CoA dehydratase (3-hydroxyhexadecanoyl-CoA) (EC 4.2.1.17, 4.2.1.74), encoded by fadJ or fadB.
- Flavin adenine dinucleotide oxidized + Palmitoyl-CoA (n-C16:0CoA) <=> Flavin adenine dinucleotide reduced + Trans-Hexadec-2-enoyl-CoA in the cytosol. Acyl-CoA dehydrogenase (hexadecanoyl-CoA) (EC 1.3.3.6, 1.3.8.7, 1.3.8.8), encoded by fadE.
- Hexadecenoyl-CoA (n-C16:1CoA) <=> Trans-Hexadec-2-enoyl-CoA in the cytosol. 3-cis-2-trans-enoyl-CoA isomerase (EC 5.3.3.8), encoded by fadB.
- Acetyl-CoA + ATP C10H12N5O13P3 + Bicarbonate => ADP C10H12N5O10P2 + H+ + Malonyl CoA C24H33N7O19P3S + Phosphate in the cytosol. Acetyl-CoA carboxylase (EC 6.4.1.2), encoded by accA and accD and accB and accC.
- Acyl carrier protein + Malonyl CoA C24H33N7O19P3S <=> Coenzyme A + Malonyl-[acyl-carrier protein] in the cytosol. Malonyl-CoA-ACP transacylase (EC 2.3.1.-, 2.3.1.0, 2.3.1.39), encoded by fabD and acpP.
- Acetyl-CoA + H+ + Malonyl-[acyl-carrier protein] => Acetoacetyl-ACP + CO2 + Coenzyme A in the cytosol. Beta-ketoacyl-ACP synthase (2) (EC 2.3.1.180), encoded by fabH.
- Acyl carrier protein + Acetyl-CoA <=> Acetyl-ACP + Coenzyme A in the cytosol. Acetyl-CoA ACP transacylase (EC 2.3.1.-, 2.3.1.179, 2.3.1.180), encoded by fabH and acpP.
- Flavin adenine dinucleotide oxidized + Stearoyl-CoA (n-C18:0CoA) <=> Flavin adenine dinucleotide reduced + Trans-Octadec-2-enoyl-CoA in the cytosol. Acyl-CoA dehydrogenase (octadecanoyl-CoA), encoded by fadE.
- Octadecenoyl-CoA (n-C18:1CoA) <=> Trans-Octadec-2-enoyl-CoA in the cytosol. 3-cis-2-trans-enoyl-CoA isomerase (EC 5.3.3.8), encoded by fadB.
- (S)-3-Hydroxyoctadecanoyl-CoA <=> H2O + Trans-Octadec-2-enoyl-CoA in the cytosol. 3-hydroxyacyl-CoA dehydratase (3-hydroxyoctadecanoyl-CoA) (EC 4.2.1.134, 4.2.1.17), encoded by fadJ or fadB.
- 3-Oxooctadecanoyl-CoA + H+ + Nicotinamide adenine dinucleotide - reduced <=> (S)-3-Hydroxyoctadecanoyl-CoA + Nicotinamide adenine dinucleotide in the cytosol. 3-hydroxyacyl-CoA dehydrogenase (3-oxooctadecanoyl-CoA), peroxisomal (EC 1.1.1.35), encoded by fadJ or fadB.